Pentose and glucuronate interconversions in an organism or community that the file does not name
Subsystem of Ruminiclostridium_2 (cgj-tang/MAMBO_MCMC_run), a genome-scale metabolic model of an organism or community that the file does not name. It holds 11 reactions and 13 genes.
The model file names no subsystems; reactions are grouped by the subsystem or pathway that their identifiers have in BiGG, VMH, KEGG or MetaCyc, so a group may be only a fragment of its pathway.

1. D-Galacturonate ketol-isomerase, EC 5.3.1.12
   D-Galacturonate <=> D-Tagaturonate  (cytosol_0)
   Genes: (kb|g.1249.peg.1200) or (kb|g.1249.peg.555)

2. L-Arabinose ketol-isomerase, EC 5.3.1.4
   L-Arabinose <=> L-Ribulose  (cytosol_0)
   Genes: kb|g.1249.peg.627

3. ATP:L-ribulose 5-phosphotransferase, EC 2.7.1.16
   ATP + L-Ribulose <=> ADP + L-ribulose-5-phosphate  (cytosol_0)
   Genes: kb|g.1249.peg.2735

4. L-ribulose-5-phosphate 4-epimerase, EC 5.1.3.4
   L-ribulose-5-phosphate <=> D-Xylulose5-phosphate  (cytosol_0)
   Genes: kb|g.1249.peg.2461

5. ATP:D-xylulose 5-phosphotransferase, EC 2.7.1.17
   ATP + D-Lyxulose <=> ADP + D-Xylulose5-phosphate  (cytosol_0)
   Genes: (kb|g.1249.peg.382) or (kb|g.1249.peg.2860)

6. D-mannonate hydro-lyase, EC 4.2.1.8
   D-Mannonate => H2O + 2-keto-3-deoxygluconate  (cytosol_0)
   Genes: (kb|g.1249.peg.766) or (kb|g.1249.peg.473)

7. ATP:D-ribulose 5-phosphotransferase, EC 2.7.1.16, 2.7.1.47
   ATP + D-Ribulose <=> ADP + D-Ribulose5-phosphate  (cytosol_0)
   Genes: kb|g.1249.peg.2735

8. D-Mannonate:NAD+ 5-oxidoreductase, EC 1.1.1.57
   NAD + D-Mannonate <=> NADH + H+ + D-Fructuronate  (cytosol_0)
   Genes: (kb|g.1249.peg.565) or (kb|g.1249.peg.998)

9. D-Glucuronate ketol-isomerase, EC 5.3.1.12
   Glucuronate <=> D-Fructuronate  (cytosol_0)
   Genes: (kb|g.1249.peg.1200) or (kb|g.1249.peg.555)

10. D-Xylose ketol-isomerase, EC 5.3.1.5
   Xylose <=> D-Lyxulose  (cytosol_0)
   Genes: kb|g.1249.peg.2693

11. UTP:alpha-D-glucose-1-phosphate uridylyltransferase, EC 2.7.7.9
   UTP + Glucose-1-phosphate <=> PPi + UDP-glucose  (cytosol_0)
   Genes: kb|g.1249.peg.2962